Reactions with no subsystem in Lactobacillus taiwanensis DSM 21401 (part 1 of 2)
Subsystem of Lactobacillus taiwanensis DSM 21401 (Tjmoutinho/Lactobacillus), a genome-scale metabolic model of Lactobacillus taiwanensis DSM 21401. It holds 240 reactions and 174 genes.

1. N-Acyl-L-aspartate amidohydrolase, EC 3.5.1.15
   H2O + N-Acyl-L-aspartate ⇌ L-Aspartate + Carboxylic acid  (cytosol)
   Genes: 1423809_._3_._peg_._799

2. aminopeptidase, EC 3.4.13.18
   H2O + gly-asp-L ⇌ Glycine + L-Aspartate  (cytosol)
   Genes: 1423809_._3_._peg_._205 or 1423809_._3_._peg_._162

3. Gly-Phe aminopeptidase, EC 3.4.11.2
   H2O + Gly-Phe ⇌ Glycine + L-Phenylalanine  (cytosol)
   Genes: 1423809_._3_._peg_._205 or 1423809_._3_._peg_._162

4. aminopeptidase, EC 3.4.13.18
   H2O + L-alanylglycine ⇌ Glycine + L-Alanine  (cytosol)
   Genes: 1423809_._3_._peg_._205 or 1423809_._3_._peg_._162

5. Gly-Try aminopeptidase, EC 3.4.11.2
   H2O + Gly-Tyr ⇌ Glycine + L-Tyrosine  (cytosol)
   Genes: 1423809_._3_._peg_._205 or 1423809_._3_._peg_._162

6. aminopeptidase, EC 3.4.13.18
   H2O + Gly-Gln ⇌ Glycine + L-Glutamine  (cytosol)
   Genes: 1423809_._3_._peg_._205 or 1423809_._3_._peg_._162

7. Gly-Cys aminopeptidase, EC 3.4.11.2
   H2O + Gly-Cys ⇌ Glycine + L-Cysteine  (cytosol)
   Genes: 1423809_._3_._peg_._205 or 1423809_._3_._peg_._162

8. methionyl aminopeptidase
   H2O + gly-glu-L ⇌ L-Glutamate + Glycine  (cytosol)
   Genes: 1423809_._3_._peg_._205 or 1423809_._3_._peg_._162

9. 10-Formyltetrahydrofolate:L-glutamate ligase (ADP-forming), EC 6.3.2.12, 6.3.2.17
   ATP + L-Glutamate + 10-Formyltetrahydrofolate → ADP + Phosphate + H+ + 10-Formyl-THF-L-glutamate  (cytosol)
   Genes: 1423809_._3_._peg_._1175 and 1423809_._3_._peg_._1175

10. methionyl aminopeptidase
   H2O + ala-L-glu-L ⇌ L-Glutamate + L-Alanine  (cytosol)
   Genes: 1423809_._3_._peg_._205 or 1423809_._3_._peg_._162

11. 4-Hydroxy-L-glutamate:2-oxoglutarate aminotransferase, EC 2.6.1.23
   2-Oxoglutarate + 4-Hydroxy-L-glutamate ⇌ L-Glutamate + 4-Hydroxy-2-oxoglutarate  (cytosol)
   Genes: 1423809_._3_._peg_._1220

12. ATP:L-glutamate 1-phosphotransferase, EC 2.7.2.13
   ATP + L-Glutamate + H+ ⇌ ADP + L-Glutamyl 1-phosphate  (cytosol)
   Genes: 1423809_._3_._peg_._1316

13. GramPositiveBiomass auto biomass
   41.2914 ATP + 0.00793966 NAD + 0.00793966 NADP + 0.00793966 CoA + 0.00793966 FAD + 0.00793966 Pyridoxal phosphate + 0.00793966 S-Adenosyl-L-methionine + 0.261005 L-Glutamate + 0.00793966 Heme + 0.00793966 Mn2+ + 0.409331 Glycine + 0.00793966 Zn2+ + 0.267561 L-Alanine + 0.0424026 GTP + 0.323695 L-Lysine + 0.148326 L-Aspartate + 0.00793966 GSH + 0.00793966 Sulfate + 0.193398 L-Arginine + 0.0261242 CTP + 0.261005 L-Glutamine + 0.216753 L-Serine + 0.00793966 TPP + 0.00793966 Cu2+ + 0.113498 L-Methionine + 0.0282247 UTP + 0.00793966 Ca2+ + 0.0544956 L-Tryptophan + 0.176189 L-Phenylalanine + 41.257 H+ + 0.11104 L-Tyrosine + 0.056954 L-Cysteine + 0.00793966 Tetrahydrofolate + 0.00793966 Cl- + 0.34746 L-Leucine + 0.0177555 dATP + 0.00793966 Putrescine + 0.0819482 L-Histidine + 0.161028 L-Proline + 0.148326 L-Asparagine + 0.00793966 Co2+ + 0.307716 L-Valine + 0.186842 L-Threonine + 0.00793966 Calomide + 0.00793966 10-Formyltetrahydrofolate + 0.00793966 K+ + 0.00793966 Riboflavin + 0.00912234 dGTP + 0.00793966 Mg + 0.00793966 Spermidine + 0.270429 L-Isoleucine + 0.00793966 5-Methyltetrahydrofolate + 0.00912234 dCTP + 0.0177555 TTP + 0.00793966 Siroheme + 0.00180606 Bactoprenyl diphosphate + 0.00793966 Fe2+ + 0.00793966 fe3 + 0.00180606 tcam + 0.00793966 ACP + 0.00793966 2-Demethylmenaquinone 8 + 0.00793966 Menaquinone 8 + 0.00858713 phosphatidylethanolamine dioctadecanoyl + 0.00858713 Phosphatidylglycerol dioctadecanoyl + 0.00793966 Ubiquinone-8 + 0.00180606 Peptidoglycan polymer (n subunits) + 0.00180606 glycerol teichoic acid (n=45), linked, unsubstituted + 0.00180606 glycerol teichoic acid (n=45), linked, D-ala substituted + 0.00180606 glycerol teichoic acid (n=45), linked, glucose substituted + 0.00858713 Diisoheptadecanoylphosphatidylethanolamine + 0.00858713 Dianteisoheptadecanoylphosphatidylethanolamine + 0.00858713 Diisoheptadecanoylphosphatidylglycerol + 0.00858713 Dianteisoheptadecanoylphosphatidylglycerol + 0.00180606 Stearoyllipoteichoic acid (n=24), linked, unsubstituted + 0.00180606 Isoheptadecanoyllipoteichoic acid (n=24), linked, unsubstituted + 0.00180606 Anteisoheptadecanoyllipoteichoic acid (n=24), linked, unsubstituted + 0.00180606 Stearoyllipoteichoic acid (n=24), linked, glucose substituted + 0.00180606 Isoheptadecanoyllipoteichoic acid (n=24), linked, glucose substituted + 0.00180606 Anteisoheptadecanoyllipoteichoic acid (n=24), linked, glucose substituted + 0.00180606 Stearoyllipoteichoic acid (n=24), linked, N-acetyl-D-glucosamine + 0.00180606 Isoheptadecanoyllipoteichoic acid (n=24), linked, N-acetyl-D-glucosamine + 0.00180606 Anteisoheptadecanoyllipoteichoic acid (n=24), linked, N-acetyl-D-glucosamine + 0.00180606 Stearoyllipoteichoic acid (n=24), linked, D-alanine substituted + 0.00180606 Isoheptadecanoyllipoteichoic acid (n=24), linked, D-alanine substituted + 0.00180606 Anteisoheptadecanoyllipoteichoic acid (n=24), linked, D-alanine substituted + 0.00858713 Stearoylcardiolipin (B. subtilis) + 0.00858713 Isoheptadecanoylcardiolipin (B. subtilis) + 0.00858713 Anteisoheptadecanoylcardiolipin (B. subtilis) + Protein biosynthesis + DNA replication + RNA transcription → 45.354 H2O + 41.257 ADP + 41.2491 Phosphate + 0.184902 PPi + 0.00793966 Dimethylbenzimidazole + 0.00793966 Cobinamide + Biomass + 0.00793966 apo-ACP + 0.00722423 Peptidoglycan polymer (n-1 subunits)  (cytosol)

14. Peptidoglycan subunit synthesis
   Undecaprenyl-diphospho-N-acetylmuramoyl--N-acetylglucosamine-L-ala-D-glu-meso-2-6-diaminopimeloyl-D-ala-D-ala + Peptidoglycan polymer (n-1 subunits) ⇌ Bactoprenyl diphosphate + Peptidoglycan polymer (n subunits)  (cytosol)
   Genes: 1423809_._3_._peg_._114 or 1423809_._3_._peg_._347 or 1423809_._3_._peg_._871

15. Teichoic acid (unsubstituted) export, EC 3.6.3.40
   Prenol-45n teichoic acid + Peptidoglycan polymer (n-1 subunits) → H+ + Undecaprenylphosphate + glycerol teichoic acid (n=45), linked, unsubstituted  (cytosol)

16. Teichoic acid (glucose substituted) export, EC 3.6.3.40
   Prenol-45n teichoic acid-glucose substituted + Peptidoglycan polymer (n-1 subunits) → H+ + Undecaprenylphosphate + glycerol teichoic acid (n=45), linked, glucose substituted  (cytosol)

17. Teichoic acid (D-alanine substituted) export, EC 3.6.3.40
   Prenol-45n teichoic acid-alanine substituted + Peptidoglycan polymer (n-1 subunits) → H+ + Undecaprenylphosphate + glycerol teichoic acid (n=45), linked, D-ala substituted  (cytosol)

18. methionyl aminopeptidase
   H2O + ala-L-Thr-L ⇌ L-Alanine + L-Threonine  (cytosol)
   Genes: 1423809_._3_._peg_._205 or 1423809_._3_._peg_._162

19. aminopeptidase, EC 3.4.13.18
   H2O + Ala-Gln ⇌ L-Alanine + L-Glutamine  (cytosol)
   Genes: 1423809_._3_._peg_._205 or 1423809_._3_._peg_._162

20. aminopeptidase, EC 3.4.13.18
   H2O + ala-L-asp-L ⇌ L-Alanine + L-Aspartate  (cytosol)
   Genes: 1423809_._3_._peg_._205 or 1423809_._3_._peg_._162

21. aminopeptidase, EC 3.4.13.18
   H2O + Ala-His ⇌ L-Alanine + L-Histidine  (cytosol)
   Genes: 1423809_._3_._peg_._205 or 1423809_._3_._peg_._162

22. methionyl aminopeptidase
   H2O + H+ + met-L-ala-L ⇌ L-Alanine + L-Methionine  (cytosol)
   Genes: 1423809_._3_._peg_._205 or 1423809_._3_._peg_._162

23. aminopeptidase, EC 3.4.13.18
   H2O + Gly-Met ⇌ Glycine + L-Methionine  (cytosol)
   Genes: 1423809_._3_._peg_._205 or 1423809_._3_._peg_._162

24. Gly-Leu aminopeptidase, EC 3.4.11.2
   H2O + Gly-Leu ⇌ Glycine + L-Leucine  (cytosol)
   Genes: 1423809_._3_._peg_._205 or 1423809_._3_._peg_._162

25. Glycodeoxycholate amidohydrolase, EC 3.5.1.24
   H2O + Glycodeoxycholate ⇌ Glycine + Deoxycholate  (cytosol)
   Genes: 1423809_._3_._peg_._1644

26. methionyl aminopeptidase
   H2O + gly-asn-L ⇌ Glycine + L-Asparagine  (cytosol)
   Genes: 1423809_._3_._peg_._205 or 1423809_._3_._peg_._162

27. Taurodeoxycholate amidohydrolase, EC 3.5.1.24
   H2O + Taurodeoxycholate ⇌ Taurine + Deoxycholate  (cytosol)
   Genes: 1423809_._3_._peg_._1644

28. thiazole phosphate synthesis
   ATP + L-Tyrosine + L-Cysteine + 1-deoxy-D-xylulose5-phosphate → H2O + CO2 + PPi + AMP + L-Alanine + 2 H+ + 4-Methyl-5--2-phosphoethyl-thiazole + 4-Hydroxy-benzylalcohol  (cytosol)
   Genes: 1423809_._3_._peg_._1148

29. O-Acylcarnitine acylhydrolase, EC 3.1.1.28
   H2O + O-Acylcarnitine ⇌ Carboxylic acid + H+ + Carnitine  (cytosol)
   Genes: 1423809_._3_._peg_._1362

30. rxn07056, EC 3.5.1.1, 3.5.1.12, 3.5.1.19
   H2O + Amide ⇌ NH3 + Carboxylic acid  (cytosol)
   Genes: 1423809_._3_._peg_._316

31. isohexadecanoyl-lipoteichoic acid synthesis (n=24), linked, unsubstituted, EC 2.7.8.12
   24 CDPglycerol + Diglucosyl-1,2 diisohexadecanoylglycerol ⇌ 24 CMP + 24 H+ + Isohexadecanoyllipoteichoic acid (n=24), linked, unsubstituted  (cytosol)
   Genes: 1423809_._3_._peg_._1639

32. isohexadecanoyl-lipoteichoic acid synthesis (n=24), unlinked, D-alanine substituted
   24 ATP + 24 D-Alanine + Isohexadecanoyllipoteichoic acid (n=24), linked, unsubstituted → 24 PPi + 24 AMP + 48 H+ + Isohexadecanoyllipoteichoic acid (n=24), linked, D-alanine substituted  (cytosol)
   Genes: 1423809_._3_._peg_._1785

33. isohexadecanoyl-lipoteichoic acid synthesis (n=24), linked, glucose substituted, EC 2.4.1.52
   24 UDP-glucose + Isohexadecanoyllipoteichoic acid (n=24), linked, unsubstituted ⇌ 24 UDP + Isohexadecanoyllipoteichoic acid (n=24), linked, glucose substituted  (cytosol)
   Genes: 1423809_._3_._peg_._1631

34. DNA replication
   → DNA replication  (cytosol)
   Genes: (1423809_._3_._peg_._1045 or 1423809_._3_._peg_._1824) and 1423809_._3_._peg_._1004 and 1423809_._3_._peg_._1031 and 1423809_._3_._peg_._1038 and 1423809_._3_._peg_._1039 and 1423809_._3_._peg_._1130 and 1423809_._3_._peg_._127 and 1423809_._3_._peg_._1395 and 1423809_._3_._peg_._1397 and 1423809_._3_._peg_._1398 and 1423809_._3_._peg_._1400 and 1423809_._3_._peg_._1401 and 1423809_._3_._peg_._149 and 1423809_._3_._peg_._1645 and 1423809_._3_._peg_._324 and 1423809_._3_._peg_._40 and 1423809_._3_._peg_._46 and 1423809_._3_._peg_._894 and 1423809_._3_._peg_._895

35. ATP:D-ribose-5-phosphate 1-phosphotransferase, EC 2.7.1.18
   ATP + H+ + ribose-5-phosphate ⇌ ADP + Ribose 1,5-bisphosphate  (cytosol)
   Genes: 1423809_._3_._peg_._1207

36. isohexadecanoyl-phosphatidate cytidylyltransferase, EC 2.7.7.41
   CTP + 1,2-diisohexadecanoyl-sn-glycerol 3-phosphate ⇌ PPi + H+ + CDP-1,2-diisohexadecanoylglycerol  (cytosol)
   Genes: 1423809_._3_._peg_._413

37. isohexadecanoyl-CDPdiacylglycerol:sn-glycerol-3-phosphate 3-phosphatidyltransferase, EC 2.7.8.5
   Glycerol-3-phosphate + CDP-1,2-diisohexadecanoylglycerol ⇌ CMP + Diisohexadecanoylphosphatidylglycerophosphate  (cytosol)
   Genes: 1423809_._3_._peg_._1352

38. rxn03463, EC 2.4.99.8
   CMP-N-acetylneuraminate + GT1a ⇌ CMP + H+ + GQ1  (cytosol)
   Genes: 1423809_._3_._peg_._155

39. Lactose galactohydrolase, EC 3.2.1.108, 3.2.1.23
   H2O + LACT ⇌ D-Glucose + Galactose  (cytosol)
   Genes: 1423809_._3_._peg_._1335 or 1423809_._3_._peg_._1332 or 1423809_._3_._peg_._1336 or 1423809_._3_._peg_._1332

40. Maltodextrin glucosidase (maltopentaose)
   H2O + Maltopentaose ⇌ D-Glucose + Maltotetraose  (cytosol)
   Genes: 1423809_._3_._peg_._632

41. Maltodextrin glucosidase (maltohexaose)
   H2O + Maltohexaose ⇌ D-Glucose + Maltopentaose  (cytosol)
   Genes: 1423809_._3_._peg_._632

42. Maltodextrin glucosidase (maltotetraose)
   H2O + Maltotetraose ⇌ D-Glucose + Amylotriose  (cytosol)
   Genes: 1423809_._3_._peg_._632

43. D-glucose aldose-ketose-isomerase, EC 5.3.1.5
   D-Glucose ⇌ D-Fructose  (cytosol)
   Genes: 1423809_._3_._peg_._1213

44. ATP:D-fructose 6-phosphotransferase, EC 2.7.1.1, 2.7.1.4
   ATP + D-Fructose ⇌ ADP + H+ + D-fructose-6-phosphate  (cytosol)
   Genes: 1423809_._3_._peg_._1389

45. ITP:D-fructose-6-phosphate 1-phosphotransferase, EC 2.7.1.11
   ITP + D-fructose-6-phosphate ⇌ H+ + IDP + D-fructose-1,6-bisphosphate  (cytosol)
   Genes: 1423809_._3_._peg_._1854 or 1423809_._3_._peg_._1855

46. UTP:D-fructose-6-phosphate 1-phosphotransferase, EC 2.7.1.11
   UTP + D-fructose-6-phosphate ⇌ UDP + H+ + D-fructose-1,6-bisphosphate  (cytosol)
   Genes: 1423809_._3_._peg_._1854 or 1423809_._3_._peg_._1855

47. ADP:D-fructose-6-phosphate 1-phosphotransferase, EC 2.7.1.146
   ADP + D-fructose-6-phosphate ⇌ AMP + 2 H+ + D-fructose-1,6-bisphosphate  (cytosol)
   Genes: 1423809_._3_._peg_._226

48. CTP:D-fructose-6-phosphate 1-phosphotransferase, EC 2.7.1.11
   CTP + D-fructose-6-phosphate ⇌ H+ + CDP + D-fructose-1,6-bisphosphate  (cytosol)
   Genes: 1423809_._3_._peg_._1854 or 1423809_._3_._peg_._1855

49. D-mannose-6-phosphate aldose-ketose-isomerase, EC 5.3.1.8
   D-mannose-6-phosphate ⇌ D-fructose-6-phosphate  (cytosol)
   Genes: 1423809_._3_._peg_._1219

50. D-glucose-6-phosphate aldose-ketose-isomerase, EC 5.3.1.9
   D-glucose-6-phosphate ⇌ D-fructose-6-phosphate  (cytosol)
   Genes: 1423809_._3_._peg_._1213

51. Maltodextrin glucosidase (maltoheptaose)
   H2O + Maltoheptaose ⇌ D-Glucose + Maltohexaose  (cytosol)
   Genes: 1423809_._3_._peg_._632

52. Gal-beta1->3GalNAc-beta1->4Gal-beta1->4Glc-beta1->1'Cer galactohydrolase, EC 3.2.1.23
   H2O + GA1 ⇌ Galactose + GA2  (cytosol)
   Genes: 1423809_._3_._peg_._1332

53. ATP:nucleoside-phosphate phosphotransferase, EC 2.7.4.4
   ATP + Nucleoside phosphate ⇌ ADP + NDP  (cytosol)
   Genes: 1423809_._3_._peg_._151

54. CDP-diacylglycerol synthetase (n-C14:1), EC 2.7.7.41
   CTP + 1,2-ditetradec-7-enoyl-sn-glycerol 3-phosphate ⇌ PPi + H+ + CDP-1,2-ditetradec-7-enoylglycerol  (cytosol)
   Genes: 1423809_._3_._peg_._413

55. Phosphatidylglycerol synthase (n-C14:1), EC 2.7.8.5
   Glycerol-3-phosphate + CDP-1,2-ditetradec-7-enoylglycerol ⇌ CMP + Phosphatidylglycerophosphate ditetradec-7-enoyl  (cytosol)
   Genes: 1423809_._3_._peg_._1352

56. Glycerophosphodiester phosphodiesterase (Glycerophosphoglycerol), EC 3.1.4.46
   H2O + Glycerophosphoglycerol ⇌ H+ + Glycerol-3-phosphate + Glycerol  (cytosol)
   Genes: 1423809_._3_._peg_._116 or 1423809_._3_._peg_._1527

57. isopentadecanoyl-CDPdiacylglycerol:sn-glycerol-3-phosphate 3-phosphatidyltransferase, EC 2.7.8.5
   Glycerol-3-phosphate + CDP-1,2-diisopentadecanoylglycerol ⇌ CMP + Diisopentadecanoylphosphatidylglycerophosphate  (cytosol)
   Genes: 1423809_._3_._peg_._1352

58. anteisopentadecanoyl-CDPdiacylglycerol:sn-glycerol-3-phosphate 3-phosphatidyltransferase, EC 2.7.8.5
   Glycerol-3-phosphate + CDP-1,2-dianteisopentadecanoylglycerol ⇌ CMP + Dianteisopentadecanoylphosphatidylglycerophosphate  (cytosol)
   Genes: 1423809_._3_._peg_._1352

59. Phosphatidylglycerol synthase (n-C16:0), EC 2.7.8.5
   Glycerol-3-phosphate + CDP-1,2-dihexadecanoylglycerol ⇌ CMP + Phosphatidylglycerophosphate dihexadecanoyl  (cytosol)
   Genes: 1423809_._3_._peg_._1352

60. Phosphatidylglycerol synthase (n-C18:1), EC 2.7.8.5
   Glycerol-3-phosphate + CDP-1,2-dioctadec-11-enoylglycerol ⇌ CMP + Phosphatidylglycerophosphate dioctadec-11-enoyl  (cytosol)
   Genes: 1423809_._3_._peg_._1352

61. Phosphatidylglycerol synthase (n-C18:0), EC 2.7.8.5
   Glycerol-3-phosphate + CDP-1,2-dioctadecanoylglycerol ⇌ CMP + Phosphatidylglycerophosphate dioctadecanoyl  (cytosol)
   Genes: 1423809_._3_._peg_._1352

62. anteisoheptadecanoyl-CDPdiacylglycerol:sn-glycerol-3-phosphate 3-phosphatidyltransferase, EC 2.7.8.5
   Glycerol-3-phosphate + CDP-1,2-dianteisoheptadecanoylglycerol ⇌ CMP + Dianteisoheptadecanoylphosphatidylglycerophosphate  (cytosol)
   Genes: 1423809_._3_._peg_._1352

63. anteisoheptadecanoyl-Phosphatidylglycerophosphate phosphohydrolase, EC 3.1.3.27
   H2O + Dianteisoheptadecanoylphosphatidylglycerophosphate → Phosphate + H+ + Dianteisoheptadecanoylphosphatidylglycerol  (cytosol)

64. anteisoheptadecanoyl-cardiolipin synthase
   2 Dianteisoheptadecanoylphosphatidylglycerol → Glycerol + Anteisoheptadecanoylcardiolipin (B. subtilis)  (cytosol)

65. Phosphatidylglycerol synthase (n-C14:0), EC 2.7.8.5
   Glycerol-3-phosphate + CDP-1,2-ditetradecanoylglycerol ⇌ CMP + Phosphatidylglycerophosphate ditetradecanoyl  (cytosol)
   Genes: 1423809_._3_._peg_._1352

66. isoheptadecanoyl-CDPdiacylglycerol:sn-glycerol-3-phosphate 3-phosphatidyltransferase, EC 2.7.8.5
   Glycerol-3-phosphate + CDP-1,2-diisoheptadecanoylglycerol ⇌ CMP + Diisoheptadecanoylphosphatidylglycerophosphate  (cytosol)
   Genes: 1423809_._3_._peg_._1352

67. isoheptadecanoyl-Phosphatidylglycerophosphate phosphohydrolase, EC 3.1.3.27
   H2O + Diisoheptadecanoylphosphatidylglycerophosphate → Phosphate + H+ + Diisoheptadecanoylphosphatidylglycerol  (cytosol)

68. isoheptadecanoyl-cardiolipin synthase
   2 Diisoheptadecanoylphosphatidylglycerol → Glycerol + Isoheptadecanoylcardiolipin (B. subtilis)  (cytosol)

69. isotetradecanoyl-CDPdiacylglycerol:sn-glycerol-3-phosphate 3-phosphatidyltransferase, EC 2.7.8.5
   Glycerol-3-phosphate + CDP-1,2-diisotetradecanoylglycerol ⇌ CMP + Diisotetradecanoylphosphatidylglycerophosphate  (cytosol)
   Genes: 1423809_._3_._peg_._1352

70. Phosphatidylglycerol synthase (n-C12:0), EC 2.7.8.5
   Glycerol-3-phosphate + CDP-1,2-didodecanoylglycerol ⇌ CMP + Phosphatidylglycerophosphate didodecanoyl  (cytosol)
   Genes: 1423809_._3_._peg_._1352

71. Phosphatidylglycerol synthase (n-C16:1), EC 2.7.8.5
   Glycerol-3-phosphate + CDP-1,2-dihexadec-9-enoylglycerol ⇌ CMP + Phosphatidylglycerophosphate dihexadec-9-enoyl  (cytosol)
   Genes: 1423809_._3_._peg_._1352

72. anteisoheptadecanoyl-glycerol-3-phosphate O-acyltransferase, EC 2.3.1.15
   Glycerol-3-phosphate + fa12coa → CoA + 1-anteisoheptadecanoyl-sn-glycerol 3-phosphate  (cytosol)

73. anteisoheptadecanoyl-1-acylglycerol-3-phosphate O-acyltransferase, EC 2.3.1.51
   fa12coa + 1-anteisoheptadecanoyl-sn-glycerol 3-phosphate → CoA + H+ + 1,2-dianteisoheptadecanoyl-sn-glycerol 3-phosphate  (cytosol)

74. anteisoheptadecanoyl-phosphatidate cytidylyltransferase, EC 2.7.7.41
   CTP + 1,2-dianteisoheptadecanoyl-sn-glycerol 3-phosphate ⇌ PPi + H+ + CDP-1,2-dianteisoheptadecanoylglycerol  (cytosol)
   Genes: 1423809_._3_._peg_._413

75. anteisoheptadecanoyl-CDPdiacylglycerol-serine O-phosphatidyltransferase, EC 2.7.8.8
   L-Serine + CDP-1,2-dianteisoheptadecanoylglycerol → CMP + 2 H+ + Dianteisoheptadecanoylphosphatidylserine  (cytosol)

76. anteisoheptadecanoyl-phosphatidylserine decarboxylase, EC 4.1.1.65
   2 H+ + Dianteisoheptadecanoylphosphatidylserine → CO2 + Dianteisoheptadecanoylphosphatidylethanolamine  (cytosol)

77. anteisoheptadecanoyl-Diacylglycerol kinase, EC 2.7.1.107
   ADP + 1,2-dianteisoheptadecanoyl-sn-glycerol 3-phosphate → ATP + 1,2-Dianteisoheptadecanoyl-sn-glycerol  (cytosol)

78. anteisoheptadecanoyl-UDP-glucosyltransferase (monoglucosyl)
   UDP-glucose + 1,2-Dianteisoheptadecanoyl-sn-glycerol → UDP + Monoglucosyl-1,2 dianteisoheptadecanoylglycerol  (cytosol)

79. anteisoheptadecanoyl-UDP-glucosyltransferase (diglucosyl)
   UDP-glucose + Monoglucosyl-1,2 dianteisoheptadecanoylglycerol → UDP + Diglucosyl-1,2 dianteisoheptadecanoylglycerol  (cytosol)

80. anteisoheptadecanoyl-lipoteichoic acid synthesis (n=24), linked, unsubstituted, EC 2.7.8.12
   24 CDPglycerol + Diglucosyl-1,2 dianteisoheptadecanoylglycerol ⇌ 24 CMP + 24 H+ + Anteisoheptadecanoyllipoteichoic acid (n=24), linked, unsubstituted  (cytosol)
   Genes: 1423809_._3_._peg_._1639

81. anteisoheptadecanoyl-lipoteichoic acid synthesis (n=24), linked, glucose substituted, EC 2.4.1.52
   24 UDP-glucose + Anteisoheptadecanoyllipoteichoic acid (n=24), linked, unsubstituted ⇌ 24 UDP + Anteisoheptadecanoyllipoteichoic acid (n=24), linked, glucose substituted  (cytosol)
   Genes: 1423809_._3_._peg_._1631

82. anteisoheptadecanoyl-lipoteichoic acid synthesis (n=24), unlinked, D-alanine substituted
   24 ATP + 24 D-Alanine + Anteisoheptadecanoyllipoteichoic acid (n=24), linked, unsubstituted → 24 PPi + 24 AMP + 48 H+ + Anteisoheptadecanoyllipoteichoic acid (n=24), linked, D-alanine substituted  (cytosol)
   Genes: 1423809_._3_._peg_._1785

83. anteisoheptadecanoyl-lipoteichoic acid synthesis (n=24), linked, N-acetylglucosamine substituted, EC 2.7.8.-
   24 UDP-N-acetylglucosamine + Anteisoheptadecanoyllipoteichoic acid (n=24), linked, unsubstituted → 24 UDP + Anteisoheptadecanoyllipoteichoic acid (n=24), linked, N-acetyl-D-glucosamine  (cytosol)

84. Lysophospholipase L2 (2-acylglycerophosphotidate, n-C18:0), EC 3.1.1.5
   2 H+ + Glycerol-3-phosphate + ocdca → H2O + 2-octadecanoyl-sn-glycerol 3-phosphate  (cytosol)

85. Phospholipase A1 (phosphatidate, n-C18:0) (periplasm), EC 3.1.1.32
   H+ + ocdca + 2-octadecanoyl-sn-glycerol 3-phosphate → H2O + 1,2-dioctadecanoyl-sn-glycerol 3-phosphate  (cytosol)

86. CDP-diacylglycerol synthetase (n-C18:0), EC 2.7.7.41
   CTP + 1,2-dioctadecanoyl-sn-glycerol 3-phosphate ⇌ PPi + H+ + CDP-1,2-dioctadecanoylglycerol  (cytosol)
   Genes: 1423809_._3_._peg_._413

87. diacylglycerol kinase (n-C18:0), EC 2.7.1.107
   ADP + 1,2-dioctadecanoyl-sn-glycerol 3-phosphate → ATP + 1,2-Diacyl-sn-glycerol dioctadecanoyl  (cytosol)

88. stearoyl-UDP-glucosyltransferase (monoglucosyl)
   UDP-glucose + 1,2-Diacyl-sn-glycerol dioctadecanoyl → UDP + Monoglucosyl-1,2 distearoylglycerol  (cytosol)

89. stearoyl-UDP-glucosyltransferase (diglucosyl)
   UDP-glucose + Monoglucosyl-1,2 distearoylglycerol → UDP + Diglucosyl-1,2 distearoylglycerol  (cytosol)

90. stearoyl-lipoteichoic acid synthesis (n=24), linked, unsubstituted, EC 2.7.8.12
   24 CDPglycerol + Diglucosyl-1,2 distearoylglycerol ⇌ 24 CMP + 24 H+ + Stearoyllipoteichoic acid (n=24), linked, unsubstituted  (cytosol)
   Genes: 1423809_._3_._peg_._1639

91. stearoyl-lipoteichoic acid synthesis (n=24), linked, glucose substituted, EC 2.4.1.52
   24 UDP-glucose + Stearoyllipoteichoic acid (n=24), linked, unsubstituted ⇌ 24 UDP + Stearoyllipoteichoic acid (n=24), linked, glucose substituted  (cytosol)
   Genes: 1423809_._3_._peg_._1631

92. stearoyl-lipoteichoic acid synthesis (n=24), unlinked, D-alanine substituted
   24 ATP + 24 D-Alanine + Stearoyllipoteichoic acid (n=24), linked, unsubstituted → 24 PPi + 24 AMP + 48 H+ + Stearoyllipoteichoic acid (n=24), linked, D-alanine substituted  (cytosol)
   Genes: 1423809_._3_._peg_._1785

93. stearoyl-lipoteichoic acid synthesis (n=24), linked, N-acetylglucosamine substituted, EC 2.7.8.-
   24 UDP-N-acetylglucosamine + Stearoyllipoteichoic acid (n=24), linked, unsubstituted → 24 UDP + Stearoyllipoteichoic acid (n=24), linked, N-acetyl-D-glucosamine  (cytosol)

94. isoheptadecanoyl-glycerol-3-phosphate O-acyltransferase, EC 2.3.1.15
   Glycerol-3-phosphate + fa11coa → CoA + 1-isoheptadecanoyl-sn-glycerol 3-phosphate  (cytosol)

95. isoheptadecanoyl-1-acylglycerol-3-phosphate O-acyltransferase, EC 2.3.1.51
   fa11coa + 1-isoheptadecanoyl-sn-glycerol 3-phosphate → CoA + H+ + 1,2-diisoheptadecanoyl-sn-glycerol 3-phosphate  (cytosol)

96. isoheptadecanoyl-phosphatidate cytidylyltransferase, EC 2.7.7.41
   CTP + 1,2-diisoheptadecanoyl-sn-glycerol 3-phosphate ⇌ PPi + H+ + CDP-1,2-diisoheptadecanoylglycerol  (cytosol)
   Genes: 1423809_._3_._peg_._413

97. isoheptadecanoyl-CDPdiacylglycerol-serine O-phosphatidyltransferase, EC 2.7.8.8
   L-Serine + CDP-1,2-diisoheptadecanoylglycerol → CMP + 2 H+ + Diisoheptadecanoylphosphatidylserine  (cytosol)

98. isoheptadecanoyl-phosphatidylserine decarboxylase, EC 4.1.1.65
   2 H+ + Diisoheptadecanoylphosphatidylserine → CO2 + Diisoheptadecanoylphosphatidylethanolamine  (cytosol)

99. isoheptadecanoyl-Diacylglycerol kinase, EC 2.7.1.107
   ADP + 1,2-diisoheptadecanoyl-sn-glycerol 3-phosphate → ATP + 1,2-Diisoheptadecanoyl-sn-glycerol  (cytosol)

100. isoheptadecanoyl-UDP-glucosyltransferase (monoglucosyl)
   UDP-glucose + 1,2-Diisoheptadecanoyl-sn-glycerol → UDP + Monoglucosyl-1,2 diisoheptadecanoylglycerol  (cytosol)

101. isoheptadecanoyl-UDP-glucosyltransferase (diglucosyl)
   UDP-glucose + Monoglucosyl-1,2 diisoheptadecanoylglycerol → UDP + Diglucosyl-1,2 diisoheptadecanoylglycerol  (cytosol)

102. isoheptadecanoyl-lipoteichoic acid synthesis (n=24), linked, unsubstituted, EC 2.7.8.12
   24 CDPglycerol + Diglucosyl-1,2 diisoheptadecanoylglycerol ⇌ 24 CMP + 24 H+ + Isoheptadecanoyllipoteichoic acid (n=24), linked, unsubstituted  (cytosol)
   Genes: 1423809_._3_._peg_._1639

103. isoheptadecanoyl-lipoteichoic acid synthesis (n=24), linked, glucose substituted, EC 2.4.1.52
   24 UDP-glucose + Isoheptadecanoyllipoteichoic acid (n=24), linked, unsubstituted ⇌ 24 UDP + Isoheptadecanoyllipoteichoic acid (n=24), linked, glucose substituted  (cytosol)
   Genes: 1423809_._3_._peg_._1631

104. isoheptadecanoyl-lipoteichoic acid synthesis (n=24), unlinked, D-alanine substituted
   24 ATP + 24 D-Alanine + Isoheptadecanoyllipoteichoic acid (n=24), linked, unsubstituted → 24 PPi + 24 AMP + 48 H+ + Isoheptadecanoyllipoteichoic acid (n=24), linked, D-alanine substituted  (cytosol)
   Genes: 1423809_._3_._peg_._1785

105. isoheptadecanoyl-lipoteichoic acid synthesis (n=24), linked, N-acetylglucosamine substituted, EC 2.7.8.-
   24 UDP-N-acetylglucosamine + Isoheptadecanoyllipoteichoic acid (n=24), linked, unsubstituted → 24 UDP + Isoheptadecanoyllipoteichoic acid (n=24), linked, N-acetyl-D-glucosamine  (cytosol)

106. NADH dehydrogenase (menaquinone-8 & 0 protons), EC 1.6.5.3
   NADH + H+ + Menaquinone 8 → NAD + Menaquinol 8  (cytosol)
   Genes: 1423809_._3_._peg_._812

107. quinone reductase, EC 1.6.5.2, 1.6.5.3
   NADH + H+ + 2-Demethylmenaquinone 8 ⇌ NAD + 2-Demethylmenaquinol 8  (cytosol)
   Genes: 1423809_._3_._peg_._812

108. rxn03185, EC 2.4.99.8
   CMP-N-acetylneuraminate + GD1a ⇌ CMP + H+ + GT1b  (cytosol)
   Genes: 1423809_._3_._peg_._155

109. rxn02687, EC 1.1.1.379, 1.2.1.-
   NAD + (R)-Mandelate ⇌ NADH + H+ + Benzoylformate  (cytosol)
   Genes: 1423809_._3_._peg_._610

110. 2-Aryl-2-methylmalonate carboxy-lyase, EC 4.1.1.76
   H+ + 2-Aryl-2-methylmalonate ⇌ CO2 + 2-Arylpropionate  (cytosol)
   Genes: 1423809_._3_._peg_._585

111. ATP:sedoheptulose 1-phosphotransferase, EC 2.7.1.3
   ATP + Volemulose ⇌ ADP + Sedoheptulose 1-phosphate  (cytosol)
   Genes: 1423809_._3_._peg_._1445

112. reduced-riboflavin:NAD+ oxidoreductase, EC 1.5.1.30, 1.5.1.41
   NADH + 2 H+ + Riboflavin ⇌ NAD + Reduced riboflavin  (cytosol)
   Genes: 1423809_._3_._peg_._158

113. NAD kinase (dTTP), EC 2.7.1.23
   NAD + TTP ⇌ NADP + H+ + dTDP  (cytosol)
   Genes: 1423809_._3_._peg_._1366

114. methionyl aminopeptidase
   H2O + gly-pro-L → Glycine + L-Proline  (cytosol)
   Genes: 1423809_._3_._peg_._205 or 1423809_._3_._peg_._162

115. isotetradecanoyl-phosphatidate cytidylyltransferase, EC 2.7.7.41
   CTP + 1,2-diisotetradecanoyl-sn-glycerol 3-phosphate ⇌ PPi + H+ + CDP-1,2-diisotetradecanoylglycerol  (cytosol)
   Genes: 1423809_._3_._peg_._413

116. lactate oxidation, EC 1.1.2.3
   L-Lactate + Ubiquinone-8 → Pyruvate + Ubiquinol-8  (cytosol)
   Genes: 1423809_._3_._peg_._1625 or 1423809_._3_._peg_._1853 or 1423809_._3_._peg_._461 or 1423809_._3_._peg_._566